Aminosugar metabolism in Escherichia coli EC4437
Subsystem of AGORA2 Escherichia coli EC4437, a genome-scale metabolic model of Escherichia coli EC4437, version 2.01. It holds 18 reactions and 29 genes.

1. N-Acetylneuraminate lyase, EC 4.1.3.3
   N-acetylneuraminate → N-acetyl-D-mannosamine + Pyruvate  (cytosol)
   Genes: (ECEC4437_RS05650 or WP_000224714.1) or (WP_000224714.1 or ECEC4437_RS05650)

2. N-Acetyl-D-Mannosamine Kinase, EC 2.7.1.60
   N-acetyl-D-mannosamine + ATP → N-acetyl-D-mannosamine 6-phosphate(2-) + ADP + H+  (cytosol)
   Genes: WP_000209030.1 or ECEC4437_RS05665

3. N-acetylmannosamine 6-phosphate epimerase, EC 5.1.3.9
   N-acetyl-D-mannosamine 6-phosphate(2-) ⇌ N-acetyl-D-glucosamine 6-phosphate(2-)  (cytosol)
   Genes: WP_001301938.1 or ECEC4437_RS05660

4. Phosphoacetylglucosamine Mutase, EC 5.4.2.3
   N-acetyl-D-glucosamine 6-phosphate(2-) ⇌ N-Acetyl-D-glucosamine 1-phosphate  (cytosol)
   Genes: ECEC4437_RS24435 or WP_000816471.1

5. UDP-N-Acetylglucosamine Diphosphorylase, EC 2.7.7.23
   N-Acetyl-D-glucosamine 1-phosphate + H+ + UTP → Diphosphate + UDP-N-acetyl-alpha-D-glucosamine(2-)  (cytosol)
   Genes: 1005533.3.4772_5_4.peg

6. UDP-N-acetylglucosamine 2-epimerase, EC 5.1.3.14
   UDP-N-acetyl-alpha-D-glucosamine(2-) ⇌ UDP-N-acetyl-D-mannosamine  (cytosol)
   Genes: ECEC4437_RS02640

7. UDP-N-acetyl-D-mannosamine oxidoreductase, EC 1.1.1.336
   H2O + 2 NAD+ + UDP-N-acetyl-D-mannosamine → 3 H+ + 2 NADH + UDP-N-acetyl-D-mannosaminouronate  (cytosol)
   Genes: ECEC4437_RS02635 or WP_000006621.1

8. UDP-N-acetyl-D-glucosamine 2-epimerase (Hydrolysis), EC 3.2.1.183, 5.1.3.14, 5.1.3.7
   H2O + UDP-N-acetyl-alpha-D-glucosamine(2-) ⇌ N-acetyl-D-mannosamine + H+ + UDP  (cytosol)
   Genes: ECEC4437_RS02640

9. N-Acetyl-D-mannosamine 6-phosphate hydrolase
   N-acetyl-D-mannosamine + phosphate ⇌ N-acetyl-D-mannosamine 6-phosphate(2-) + H2O  (cytosol)
   Genes: WP_001302045.1

10. UDP-N-Acetylglucosamine 4-Epimerase, EC 5.1.3.7
   UDP-N-acetyl-alpha-D-glucosamine(2-) ⇌ UDP-N-acetyl-D-galactosamine(2-)  (cytosol)
   Genes: ECEC4437_RS20540 or (ECEC4437_RS12120 or ECEC4437_RS20540 or WP_001265451.1)

11. UDP-N-acetylglucosamine acyltransferase, EC 2.3.1.129
   (R)-3-Hydroxytetradecanoyl-[acyl-carrier protein] + UDP-N-acetyl-alpha-D-glucosamine(2-) ⇌ acyl carrier protein + UDP-3-O-(3-hydroxytetradecanoyl)-N-acetylglucosamine  (cytosol)
   Genes: WP_000565963.1 or ECEC4437_RS23470

12. UDP-N-acetylglucosamine 1-carboxyvinyltransferase (EC 2.5.1.7)
   Phosphoenolpyruvate + UDP-N-acetyl-alpha-D-glucosamine(2-) ⇌ phosphate + UDP-N-acetyl-3-O-(1-carboxyvinyl)-D-glucosamine  (cytosol)
   Genes: WP_000357265.1 or ECEC4437_RS05795

13. N-Acetylglucosamine-6-Phosphate Deacetylase, EC 3.5.1.25
   N-acetyl-D-glucosamine 6-phosphate(2-) + H2O → Acetate + D-Glucosamine 6-phosphate  (cytosol)
   Genes: WP_000271153.1 or ECEC4437_RS20950 or WP_001301829.1

14. Glucosamine-6-Phosphate Deaminase, EC 3.5.99.6
   D-Glucosamine 6-phosphate + H2O → D-Fructose 6-phosphate + Ammonium  (cytosol)
   Genes: WP_001237072.1 or ECEC4437_RS20945

15. Glutamine-Fructose-6-Phosphate Transaminase, EC 2.6.1.16
   D-Fructose 6-phosphate + L-glutamine → D-Glucosamine 6-phosphate + L-glutamate  (cytosol)
   Genes: 1005533.3.4771.peg

16. Hexosaminidase, EC 3.2.1.52
   N,N-diacetylchitobiose + H2O ⇌ 2 N-acetyl-D-glucosamine  (cytosol)
   Genes: WP_000529292.1

17. UDPglucosamine 4-epimerase
   UDP-glucosamine ⇌ UDP-galactosamine  (cytosol)
   Genes: WP_001265451.1 or ECEC4437_RS20540 or ECEC4437_RS12120

18. Hexokinase (D-Glucosamine:ATP), EC 2.7.1.1, 2.7.1.8
   ATP + D-Glucosamine → ADP + D-Glucosamine 6-phosphate + H+  (cytosol)
   Genes: WP_001208146.1 or ECEC4437_RS11100